One subsystem of AGORA 1.03 Corynebacterium ureicelerivorans, a genome-scale metabolic model of Corynebacterium ureicelerivorans: 11 reactions and 16 genes.

reaction | equation | compartment | EC | gene rule | PMID
Carbamoyl-Phosphate Synthase (Glutamine-Hydrolysing) | 2 ATP + L-glutamine + Water + Bicarbonate → 2 ADP + Carbamoyl phosphate + L-glutamate(1-) + 2 proton + hydrogenphosphate | cytosol | 6.3.5.5 | g.244935.CDS.1352 and g.244935.CDS.1667 | -
aspartate carbamoyltransferase | L-aspartate(1-) + Carbamoyl phosphate → N-Carbamoyl-L-aspartate + proton + hydrogenphosphate | cytosol | 2.1.3.2 | g.244935.CDS.1509 | -
Dihydroorotase | (S)-dihydroorotate + Water ⇌ N-Carbamoyl-L-aspartate + proton | cytosol | 3.5.2.3 | g.244935.CDS.1872 or g.244935.CDS.2244 | -
CTP Synthase (Glutamine) | ATP + L-glutamine + Water + UTP → ADP + CTP + L-glutamate(1-) + 2 proton + hydrogenphosphate | cytosol | 6.3.4.2 | g.244935.CDS.1789 | -
dihydoorotic acid dehydrogenase (quinone8) | (S)-dihydroorotate + Ubiquinone-8 → Orotate + Ubiquinol-8 | cytosol | - | g.244935.CDS.1886 or g.244935.CDS.1338 | -
Orotidine-5-phosphate pyrophosphate phosphoribosyltransferase | Orotate + 5-Phospho-alpha-D-ribose 1-diphosphate → Orotidine 5-phosphate + Diphosphate | cytosol | - | g.244935.CDS.1764 or g.244935.CDS.1347 | -
Orotidine-5-Phosphate Decarboxylase | proton + Orotidine 5-phosphate → carbon dioxide + UMP | cytosol | 4.1.1.23 | g.244935.CDS.1485 | -
dihydroorotic acid (menaquinone-8) | (S)-dihydroorotate + Menaquinone 8 → Menaquinol 8 + Orotate | cytosol | - | g.244935.CDS.1338 or g.244935.CDS.1886 | -
thymidine kinase GTPThymidine | GTP + Thymidine → dTMP + GDP + proton | cytosol | - | - | -
Uridine Kinase (ATP:Uridine) | ATP + Uridine → ADP + proton + UMP | cytosol | 2.7.1.213, 2.7.1.48 | - | -
yUMP synthetase | alpha-D-Ribose 5-phosphate + uracil ⇌ Water + Pseudouridine 5-phosphate | cytosol | - | (g.244935.CDS.729 and g.244935.CDS.1574) or unknown genes and g.244935.CDS.1560 and g.244935.CDS.2034 and g.244935.CDS.1144) | -

Subsystem: Pyrimidine synthesis